A KEGG organism pathway
Organism: Empedobacter stercoris (Prokaryotes > Bacteria > Bacteroidota > Empedobacter)
Genes are placed on KEGG's reference pathway by orthology. The organism may not use every step.

Reaction sequence 1:
Step 1: D-Ribulose 5-phosphate => D-Arabinose 5-phosphate. D-Arabinose 5-phosphate <=> D-Ribulose 5-phosphate (R01530, EC 5.3.1.13). Catalysed by arabinose-5-phosphate isomerase: HNV03_09680.
Step 2: D-Arabinose 5-phosphate => 3-Deoxy-D-manno-octulosonate 8-phosphate. 3-Deoxy-D-manno-octulosonate 8-phosphate + Orthophosphate <=> Phosphoenolpyruvate + D-Arabinose 5-phosphate + H2O (R03254, EC 2.5.1.55). Catalysed by 2-dehydro-3-deoxyphosphooctonate aldolase (KDO 8-P synthase): kdsA (HNV03_08745).
Step 3: 3-Deoxy-D-manno-octulosonate 8-phosphate => 3-Deoxy-D-manno-octulosonate. 3-Deoxy-D-manno-octulosonate 8-phosphate + H2O <=> 3-Deoxy-D-manno-octulosonate + Orthophosphate (R03350, EC 3.1.3.45). Catalysed by 3-deoxy-D-manno-octulosonate 8-phosphate phosphatase (KDO 8-P phosphatase): HNV03_13265.
Step 4: 3-Deoxy-D-manno-octulosonate => CMP-3-deoxy-D-manno-octulosonate. CTP + 3-Deoxy-D-manno-octulosonate <=> Diphosphate + CMP-3-deoxy-D-manno-octulosonate (R03351, EC 2.7.7.38). Catalysed by 3-deoxy-manno-octulosonate cytidylyltransferase (CMP-KDO synthetase): kdsB (HNV03_09510).

Reaction sequence 2:
Step 1: D-Glucose 1-phosphate => dTDP-glucose. dTTP + D-Glucose 1-phosphate <=> Diphosphate + dTDP-glucose (R02328, EC 2.7.7.24). Catalysed by glucose-1-phosphate thymidylyltransferase: HNV03_11060, rfbA (HNV03_12215).
Step 2: dTDP-glucose => dTDP-4-oxo-6-deoxy-D-glucose. dTDP-glucose <=> dTDP-4-oxo-6-deoxy-D-glucose + H2O (R06513, EC 4.2.1.46). Catalysed by dTDP-glucose 4,6-dehydratase: rfbB (HNV03_00250).
Step 3: dTDP-4-oxo-6-deoxy-D-glucose <=> dTDP-4-dehydro-beta-L-rhamnose (R06514, EC 5.1.3.13). Catalysed by dTDP-4-dehydrorhamnose 3,5-epimerase: rfbC (HNV03_12205).
Step 4: dTDP-4-dehydro-beta-L-rhamnose => dTDP-L-rhamnose. dTDP-L-rhamnose + NADP+ <=> dTDP-4-dehydro-beta-L-rhamnose + NADPH + H+ (R02777, EC 1.1.1.133). Catalysed by dTDP-4-dehydrorhamnose reductase: rfbD (HNV03_11635).

Reaction sequence 3:
Step 1: UDP-N-acetyl-alpha-D-glucosamine => UDP-2-acetamido-2,6-dideoxy-beta-L-arabino-hexos-4-ulose. UDP-N-acetyl-alpha-D-glucosamine <=> UDP-2-acetamido-2,6-dideoxy-beta-L-arabino-hexos-4-ulose + H2O (R09697, EC 4.2.1.115). Catalysed by UDP-N-acetylglucosamine 4,6-dehydratase: HNV03_12255.
Step 2: UDP-2-acetamido-2,6-dideoxy-beta-L-arabino-hexos-4-ulose <=> UDP-2-acetamido-2,6-dideoxy-beta-L-lyxo-4-hexulose (R12553, EC 1.1.1.367). Catalysed by UDP-2-acetamido-2,6-beta-L-arabino-hexul-4-ose reductase: HNV03_12265.
Step 3: UDP-2-acetamido-2,6-dideoxy-beta-L-lyxo-4-hexulose => UDP-2-acetamido-2,6-dideoxy-beta-L-talose. UDP-2-acetamido-2,6-dideoxy-beta-L-lyxo-4-hexulose + NADPH + H+ <=> UDP-2-acetamido-2,6-dideoxy-beta-L-talose + NADP+ (R12552, EC 1.1.1.367). Catalysed by UDP-2-acetamido-2,6-beta-L-arabino-hexul-4-ose reductase: HNV03_12265.
Step 4: UDP-2-acetamido-2,6-dideoxy-beta-L-talose <=> UDP-N-acetyl-beta-L-fucosamine (R10676, EC 5.1.3.28). Catalysed by UDP-N-acetyl-L-fucosamine synthase: wecB (HNV03_12275).

Reaction sequence 4:
Step 1: D-Fructose 6-phosphate <=> D-Mannose 6-phosphate. D-Mannose 6-phosphate <=> D-Fructose 6-phosphate (R00772, EC 5.3.1.8). Catalysed by mannose-6-phosphate isomerase: HNV03_11320.
Step 2: D-Mannose 6-phosphate <=> D-Mannose 1-phosphate (R01818, EC 5.4.2.8). Catalysed by phosphomannomutase: glmM (HNV03_00425).
Step 3: D-Mannose 1-phosphate => GDP-mannose. GTP + D-Mannose 1-phosphate <=> Diphosphate + GDP-mannose (R00885, EC 2.7.7.13). Catalysed by mannose-1-phosphate guanylyltransferase: HNV03_12185, HNV03_13220.

Reaction sequence 5:
Step 1: UDP-glucose => UDP-glucuronate. UDP-glucose + H2O + 2 NAD+ <=> UDP-glucuronate + 2 NADH + 2 H+ (R00286, EC 1.1.1.22). Catalysed by UDPglucose 6-dehydrogenase: HNV03_00245, HNV03_12220.
Step 2: UDP-glucuronate <=> UDP-D-galacturonate (R01385, EC 5.1.3.6). Catalysed by UDP-glucuronate 4-epimerase: HNV03_12195.

Reaction sequence 6 (genes listed for only part of it):
Step 1: D-Fructose 6-phosphate => D-Glucosamine 6-phosphate. L-Glutamine + D-Fructose 6-phosphate <=> L-Glutamate + D-Glucosamine 6-phosphate (R00768, EC 2.6.1.16). Catalysed by glutamine---fructose-6-phosphate transaminase (isomerizing): glmS (HNV03_12115).
Step 2: D-Glucosamine 6-phosphate => alpha-D-Glucosamine 1-phosphate. Reaction R02060. No gene is listed for this step.
Step 3: alpha-D-Glucosamine 1-phosphate => N-Acetyl-alpha-D-glucosamine 1-phosphate. Reaction R05332. No gene is listed for this step.
Step 4: N-Acetyl-alpha-D-glucosamine 1-phosphate => UDP-N-acetyl-alpha-D-glucosamine. Reaction R00416. No gene is listed for this step.
Step 5: UDP-N-acetyl-alpha-D-glucosamine => UDP-N-acetyl-3-(1-carboxyvinyl)-D-glucosamine. Phosphoenolpyruvate + UDP-N-acetyl-alpha-D-glucosamine <=> UDP-N-acetyl-3-(1-carboxyvinyl)-D-glucosamine + Orthophosphate (R00660, EC 2.5.1.7). Catalysed by UDP-N-acetylglucosamine 1-carboxyvinyltransferase: murA (HNV03_03650).
Step 6: UDP-N-acetyl-3-(1-carboxyvinyl)-D-glucosamine => UDP-N-acetylmuramate. UDP-N-acetylmuramate + NAD+ <=> UDP-N-acetyl-3-(1-carboxyvinyl)-D-glucosamine + NADH + H+ (R03191, EC 1.3.1.98). Catalysed by UDP-N-acetylmuramate dehydrogenase: murB (HNV03_03595). Alternatively: UDP-N-acetylmuramate + NADP+ <=> UDP-N-acetyl-3-(1-carboxyvinyl)-D-glucosamine + NADPH + H+ (R03192, EC 1.3.1.98). Catalysed by UDP-N-acetylmuramate dehydrogenase: murB.

Reaction sequence 7 (genes listed for only part of it):
Step 1: UDP-N-acetyl-alpha-D-glucosamine => UDP-N-acetyl-2-amino-2-deoxy-D-glucuronate. UDP-N-acetyl-alpha-D-glucosamine + 2 NAD+ + H2O <=> UDP-N-acetyl-2-amino-2-deoxy-D-glucuronate + 2 NADH + 2 H+ (R00421, EC 1.1.1.136). Catalysed by UDP-N-acetyl-D-glucosamine/UDP-N-acetyl-D-galactosamine dehydrogenase: HNV03_12200.
Step 2: UDP-N-acetyl-2-amino-2-deoxy-D-glucuronate => UDP-2-acetamido-2-deoxy-alpha-D-ribo-hex-3-uluronate. UDP-N-acetyl-2-amino-2-deoxy-D-glucuronate + NAD+ <=> UDP-2-acetamido-2-deoxy-alpha-D-ribo-hex-3-uluronate + NADH + H+ (R10140, EC 1.1.1.335). Catalysed by UDP-N-acetyl-2-amino-2-deoxyglucuronate dehydrogenase: HNV03_10880.
Step 3: UDP-2-acetamido-2-deoxy-alpha-D-ribo-hex-3-uluronate => UDP-2-acetamido-3-amino-2,3-dideoxy-alpha-D-glucuronate. UDP-2-acetamido-2-deoxy-alpha-D-ribo-hex-3-uluronate + L-Glutamate <=> UDP-2-acetamido-3-amino-2,3-dideoxy-alpha-D-glucuronate + 2-Oxoglutarate (R10141, EC 2.6.1.98). Catalysed by UDP-2-acetamido-2-deoxy-ribo-hexuluronate aminotransferase: HNV03_01605.
Step 4: UDP-2-acetamido-3-amino-2,3-dideoxy-alpha-D-glucuronate => UDP-2,3-diacetamido-2,3-dideoxy-alpha-D-glucuronate. Reaction R10100. No gene is listed for this step.
Step 5: UDP-2,3-diacetamido-2,3-dideoxy-alpha-D-glucuronate => UDP-2,3-diacetamido-2,3-dideoxy-alpha-D-mannuronate. Reaction R09600. No gene is listed for this step.

Reaction sequence 8 (genes listed for only part of it):
Step 1: 1,6-Anhydro-N-acetyl-beta-muramate => N-Acetylmuramic acid 6-phosphate. ATP + 1,6-Anhydro-N-acetyl-beta-muramate + H2O <=> ADP + N-Acetylmuramic acid 6-phosphate (R12755, EC 2.7.1.170). Catalysed by anhydro-N-acetylmuramic acid kinase: HNV03_09950.
Step 2: N-Acetylmuramic acid 6-phosphate => N-Acetylmuramate. Reaction R11785. No gene is listed for this step.
Step 3: N-Acetylmuramate => N-Acetylmuramic acid alpha-1-phosphate. N-Acetylmuramate + ATP <=> N-Acetylmuramic acid alpha-1-phosphate + ADP (R11024, EC 2.7.1.221). Catalysed by N-acetylmuramate 1-kinase: HNV03_07035.
Step 4: N-Acetylmuramic acid alpha-1-phosphate => UDP-N-acetylmuramate. N-Acetylmuramic acid alpha-1-phosphate + UTP <=> UDP-N-acetylmuramate + Diphosphate (R11025, EC 2.7.7.99). Catalysed by N-acetyl-alpha-D-muramate 1-phosphate uridylyltransferase: HNV03_07045.

Further reactions:
* UDP-N-acetyl-D-galactosamine => UDP-N-acetyl-D-galactosaminuronic acid. UDP-N-acetyl-D-galactosamine + 2 NAD+ + H2O <=> UDP-N-acetyl-D-galactosaminuronic acid + 2 NADH + 2 H+ (R06894, EC 1.1.1.-). Catalysed by UDP-N-acetyl-D-glucosamine/UDP-N-acetyl-D-galactosamine dehydrogenase: HNV03_12200.
* alpha-D-Glucose 6-phosphate => D-Glucose 1-phosphate. D-Glucose 1-phosphate <=> alpha-D-Glucose 6-phosphate (R00959, EC 5.4.2.2). Catalysed by phosphoglucomutase: HNV03_00370.
* UDP-glucose <=> UDP-alpha-D-galactose (R00291, EC 5.1.3.2). Catalysed by UDP-glucose 4-epimerase: galE (HNV03_01610).
* alpha-D-Glucose 6-phosphate <=> D-Fructose 6-phosphate (R13199, EC 5.3.1.9). Catalysed by glucose-6-phosphate isomerase: pgi (HNV03_11215).
* N-Acetyl-D-glucosamine => N-Acetyl-alpha-D-glucosamine 1-phosphate. N-Acetyl-D-glucosamine + ATP <=> N-Acetyl-alpha-D-glucosamine 1-phosphate + ADP (R08968, EC 2.7.1.162, 2.7.1.-). Catalysed by N-acetylmuramate 1-kinase: HNV03_07035.

Name of this pathway: Biosynthesis of nucleotide sugars - Empedobacter stercoris
KEGG pathway este01250
Class: Pathway map

Modules complete in this genome:
* CMP-KDO biosynthesis, ribulose-5P => CMP-KDO (M00063)
* dTDP-L-Rha biosynthesis, Glc-1P => dTDP-L-Rha (M00793)
* UDP-L-FucNAc biosynthesis, UDP-GlcNAc => UDP-L-FucNAc (M00923)
* UDP-GlcA/GalA biosynthesis, UDP-Glc => UDP-GlcA => UDP-GalA (M00999)
* GDP-Man biosynthesis, Fru-6P => GDP-Man (M01000)
